Pathway: Microbial metabolism in diverse environments - Enterobacter cancerogenus (part 2 of 2)
KEGG pathway ecan01120
Organism: Enterobacter cancerogenus (Prokaryotes > Bacteria > Enterobacteria > Enterobacter)
Genes are placed on KEGG's reference pathway by orthology. The organism may not use every step.

## Further reactions
* Pyruvate <=> Acetyl-CoA. Pyruvate + CoA + NAD+ <=> Acetyl-CoA + CO2 + NADH + H+ (R00209, EC 1.2.1.104). Catalysed by pyruvate dehydrogenase E1 component: aceE (CWI88_18390); dihydrolipoyl dehydrogenase: lpdA (CWI88_18380); pyruvate dehydrogenase E2 component (dihydrolipoyllysine-residue acetyltransferase): aceF (CWI88_18385).
* Pyruvate <=> Acetyl-CoA. Acetyl-CoA + Formate <=> CoA + Pyruvate (R00212, EC 2.3.1.54). Catalysed by formate C-acetyltransferase: pflB (CWI88_02860), pflB (CWI88_14695).
* Pyruvate + Succinate semialdehyde <=> 2,4-Dihydroxyhept-2-enedioate. Succinate semialdehyde + Pyruvate <=> 2,4-Dihydroxyhept-2-enedioate (R01647, EC 4.1.2.52). Catalysed by 4-hydroxy-2-oxoheptanedioate aldolase: CWI88_05300, hpaI (CWI88_19280).
* Succinate semialdehyde <=> Succinate. Succinate semialdehyde + NAD+ + H2O <=> Succinate + NADH + H+ (R00713, EC 1.2.1.16, 1.2.1.24). Catalysed by succinate-semialdehyde dehydrogenase / glutarate-semialdehyde dehydrogenase: gabD, CWI88_19335; succinate-semialdehyde dehydrogenase: CWI88_11650.
* Succinate semialdehyde <=> Succinate. Succinate semialdehyde + NADP+ + H2O <=> Succinate + NADPH + H+ (R00714, EC 1.2.1.16, 1.2.1.79). Catalysed by succinate-semialdehyde dehydrogenase / glutarate-semialdehyde dehydrogenase: gabD, CWI88_19335; succinate-semialdehyde dehydrogenase: CWI88_11650.
* (S)-3-Hydroxybutanoyl-CoA <=> Acetoacetyl-CoA. (S)-3-Hydroxybutanoyl-CoA + NADP+ <=> Acetoacetyl-CoA + NADPH + H+ (R01976, EC 1.1.1.157). Catalysed by 3-hydroxybutyryl-CoA dehydrogenase: paaC.
* L-Glutamate <=> L-Glutamine. 2 L-Glutamate + NADP+ <=> L-Glutamine + 2-Oxoglutarate + NADPH + H+ (R00114, EC 1.4.1.13). Catalysed by glutamate synthase (NADPH) large chain: CWI88_02330; glutamate synthase (NADPH) small chain: CWI88_02325.
* 2-Oxoglutarate <=> Succinyl-CoA. 2-Oxoglutarate + CoA + NAD+ <=> Succinyl-CoA + CO2 + NADH + H+ (R08549, EC 1.2.1.105). Catalysed by 2-oxoglutarate dehydrogenase E1 component: CWI88_15835; dihydrolipoyl dehydrogenase: lpdA; 2-oxoglutarate dehydrogenase E2 component (dihydrolipoamide succinyltransferase): CWI88_15830.
* 4-Aminobutanoate <=> Succinate semialdehyde. 4-Aminobutanoate + 2-Oxoglutarate <=> Succinate semialdehyde + L-Glutamate (R01648, EC 2.6.1.19). Catalysed by 4-aminobutyrate aminotransferase: CWI88_14380, CWI88_21260.
* L-Glutamate <=> L-Glutamyl-tRNA(Glu). tRNA(Glu) + L-Glutamate + ATP <=> L-Glutamyl-tRNA(Glu) + Diphosphate + AMP (R05578, EC 6.1.1.17). Catalysed by glutamyl-tRNA synthetase: CWI88_06365.
* L-Glutamyl-tRNA(Glu) <=> (S)-4-Amino-5-oxopentanoate. L-Glutamyl-tRNA(Glu) + NADPH + H+ <=> (S)-4-Amino-5-oxopentanoate + tRNA(Glu) + NADP+ (R04109, EC 1.2.1.70). Catalysed by glutamyl-tRNA reductase: CWI88_09570.
* (S)-4-Amino-5-oxopentanoate <=> 5-Aminolevulinate. 5-Aminolevulinate <=> (S)-4-Amino-5-oxopentanoate (R02272, EC 5.4.3.8). Catalysed by glutamate-1-semialdehyde 2,1-aminomutase: hemL (CWI88_18160).
* 5-Aminolevulinate <=> Porphobilinogen. 2 5-Aminolevulinate <=> Porphobilinogen + 2 H2O (R00036, EC 4.2.1.24). Catalysed by porphobilinogen synthase: CWI88_17665.
* Porphobilinogen <=> Hydroxymethylbilane. 4 Porphobilinogen + H2O <=> Hydroxymethylbilane + 4 Ammonia (R00084, EC 2.5.1.61). Catalysed by hydroxymethylbilane synthase: CWI88_21880.
* Hydroxymethylbilane <=> Uroporphyrinogen III. Hydroxymethylbilane <=> Uroporphyrinogen III + H2O (R03165, EC 4.2.1.75). Catalysed by uroporphyrinogen-III synthase: CWI88_21885.
* Uroporphyrinogen III <=> Precorrin 2. 2 S-Adenosyl-L-methionine + Uroporphyrinogen III <=> 2 S-Adenosyl-L-homocysteine + Precorrin 2 (R03194, EC 2.1.1.107). Catalysed by uroporphyrin-III C-methyltransferase / precorrin-2 dehydrogenase / sirohydrochlorin ferrochelatase: cobA (CWI88_04625), cobA (CWI88_20895); uroporphyrin-III C-methyltransferase: CWI88_21890.
* Precorrin 2 <=> Sirohydrochlorin. Precorrin 2 + NAD+ <=> Sirohydrochlorin + NADH + H+ (R03947, EC 1.3.1.76). Catalysed by uroporphyrin-III C-methyltransferase / precorrin-2 dehydrogenase / sirohydrochlorin ferrochelatase: cobA.
* Isocitrate <=> Glyoxylate. Isocitrate <=> Succinate + Glyoxylate (R00479, EC 4.1.3.1). Catalysed by isocitrate/methylisocitrate lyase: CWI88_01305.
* 3-Phospho-D-glycerate <=> 3-Phosphonooxypyruvate. 3-Phospho-D-glycerate + NAD+ <=> 3-Phosphonooxypyruvate + NADH + H+ (R01513, EC 1.1.1.95). Catalysed by D-3-phosphoglycerate dehydrogenase / 2-oxoglutarate reductase: CWI88_04015.
* Glycerone phosphate <=> Methylglyoxal. Glycerone phosphate <=> Methylglyoxal + Orthophosphate (R01016, EC 4.2.3.3). Catalysed by methylglyoxal synthase: mgsA (CWI88_14435).
* D-Ribose 5-phosphate <=> 5-Phospho-alpha-D-ribose 1-diphosphate. ATP + D-Ribose 5-phosphate <=> AMP + 5-Phospho-alpha-D-ribose 1-diphosphate (R01049, EC 2.7.6.1). Catalysed by ribose-phosphate pyrophosphokinase: CWI88_09550.
* L-Serine <=> O-Acetyl-L-serine. L-Serine + Acetyl-CoA <=> O-Acetyl-L-serine + CoA (R00586, EC 2.3.1.30). Catalysed by serine O-acetyltransferase: CWI88_00770.
* Hydrogen sulfide + O-Acetyl-L-serine <=> Acetate + L-Cysteine. O-Acetyl-L-serine + Hydrogen sulfide <=> L-Cysteine + Acetate (R00897, EC 2.5.1.47). Catalysed by cysteine synthase: cysK (CWI88_06305).
* L-Serine <=> 5,10-Methylenetetrahydromethanopterin. L-Serine + 5,6,7,8-Tetrahydromethanopterin <=> 5,10-Methylenetetrahydromethanopterin + Glycine + H2O (R09099, EC 2.1.2.1). Catalysed by glycine hydroxymethyltransferase: CWI88_05805.
* 2-Phospho-D-glycerate <=> 3-Phospho-D-glycerate (R01518, EC 5.4.2.11, 5.4.2.12). Catalysed by 2,3-bisphosphoglycerate-dependent phosphoglycerate mutase: CWI88_15680; 2,3-bisphosphoglycerate-independent phosphoglycerate mutase: CWI88_00745; 2,3-bisphosphoglycerate-dependent phosphoglycerate mutase: CWI88_18970.
* alpha-D-Glucose 6-phosphate <=> beta-D-Fructose 6-phosphate (R02740, EC 5.3.1.9). Catalysed by glucose-6-phosphate isomerase: CWI88_01360; glucose-6-phosphate isomerase, archaeal: CWI88_05385, CWI88_18800, CWI88_18805.
* 4-Hydroxybenzoate <=> Phenol. 4-Hydroxybenzoate <=> Phenol + CO2 (R01238, EC 4.1.1.61). Catalysed by vanillate/4-hydroxybenzoate decarboxylase subunit C: CWI88_04715; flavin prenyltransferase: CWI88_04710, CWI88_06630; vanillate/4-hydroxybenzoate decarboxylase subunit D: CWI88_04720.
* Formate <=> CO2. Formate + NAD+ <=> H+ + CO2 + NADH (R00519, EC 1.17.1.9). Catalysed by formate dehydrogenase major subunit: CWI88_22435, fdnG (CWI88_22440); formate dehydrogenase iron-sulfur subunit: fdxH (CWI88_22445); formate dehydrogenase subunit gamma: CWI88_22450.
* S-(Hydroxymethyl)glutathione <=> S-Formylglutathione. S-(Hydroxymethyl)glutathione + NAD+ <=> S-Formylglutathione + NADH + H+ (R06983, EC 1.1.1.284). Catalysed by S-(hydroxymethyl)glutathione dehydrogenase / alcohol dehydrogenase: CWI88_11875.
* S-Formylglutathione <=> Formate. S-Formylglutathione + H2O <=> Formate + Glutathione (R00527, EC 3.1.2.12). Catalysed by S-formylglutathione hydrolase: fghA (CWI88_07330).
* D-Gluconic acid <=> 6-Phospho-D-gluconate. ATP + D-Gluconic acid <=> ADP + 6-Phospho-D-gluconate (R01737, EC 2.7.1.12). Catalysed by gluconokinase: CWI88_21150.
* D-Gluconic acid <=> 2-Keto-D-gluconic acid. D-Gluconic acid + NADP+ <=> 2-Keto-D-gluconic acid + NADPH + H+ (R01739, EC 1.1.1.215). Catalysed by glyoxylate/hydroxypyruvate/2-ketogluconate reductase: CWI88_01015.
* 2-Dehydro-3-deoxy-D-gluconate <=> (4S)-4,6-Dihydroxy-2,5-dioxohexanoate. 2-Dehydro-3-deoxy-D-gluconate + NAD+ <=> (4S)-4,6-Dihydroxy-2,5-dioxohexanoate + NADH + H+ (R01542, EC 1.1.1.127). Catalysed by 2-dehydro-3-deoxy-D-gluconate 5-dehydrogenase: kduD (CWI88_04235).
* L-Aspartate 4-semialdehyde <=> (2S,4S)-4-Hydroxy-2,3,4,5-tetrahydrodipicolinate. L-Aspartate 4-semialdehyde + Pyruvate <=> (2S,4S)-4-Hydroxy-2,3,4,5-tetrahydrodipicolinate + H2O (R10147, EC 4.3.3.7). Catalysed by 4-hydroxy-tetrahydrodipicolinate synthase: CWI88_06130, CWI88_14315.
* L-2,4-Diaminobutanoate <=> 1,3-Diaminopropane. L-2,4-Diaminobutanoate <=> 1,3-Diaminopropane + CO2 (R07650, EC 4.1.1.86). Catalysed by L-2,4-diaminobutyrate decarboxylase: CWI88_07560.
* 2-Oxohept-3-enedioate <=> 2,4-Dihydroxyhept-2-enedioate. 2-Oxohept-3-enedioate + H2O <=> 2,4-Dihydroxyhept-2-enedioate (R04132, EC 4.2.1.-). Catalysed by 2-oxo-hept-3-ene-1,7-dioate hydratase: hpaH (CWI88_19275).
* 3-Hydroxypimeloyl-CoA <=> 3-Oxopimeloyl-CoA. 3-Hydroxypimeloyl-CoA + NAD+ <=> 3-Oxopimeloyl-CoA + NADH + H+ (R05305, EC 1.1.1.35). Catalysed by 3-hydroxyacyl-CoA dehydrogenase / enoyl-CoA hydratase / 3-hydroxybutyryl-CoA epimerase: fadJ; 3-hydroxyacyl-CoA dehydrogenase / enoyl-CoA hydratase / 3-hydroxybutyryl-CoA epimerase / enoyl-CoA isomerase: fadB.
* 3-Oxopimeloyl-CoA <=> Glutaryl-CoA. 3-Oxopimeloyl-CoA + CoA <=> Glutaryl-CoA + Acetyl-CoA (R05586, EC 2.3.1.16). Catalysed by acetyl-CoA acyltransferase: fadI, fadA.
* 5-Hydroxyisourate <=> 5-Hydroxy-2-oxo-4-ureido-2,5-dihydro-1H-imidazole-5-carboxylate. 5-Hydroxyisourate + H2O <=> 5-Hydroxy-2-oxo-4-ureido-2,5-dihydro-1H-imidazole-5-carboxylate (R06601, EC 3.5.2.17). Catalysed by 5-hydroxyisourate hydrolase: uraH (CWI88_00430).
* Ammonia <=> L-Glutamine. ATP + L-Glutamate + Ammonia <=> ADP + Orthophosphate + L-Glutamine (R00253, EC 6.3.1.2). Catalysed by glutamine synthetase: glnA (CWI88_22530).
* Dimethyl sulfide <=> Dimethyl sulfoxide. Dimethyl sulfide + Menaquinone + H2O <=> Dimethyl sulfoxide + Menaquinol (R09501, EC 1.8.5.3). Catalysed by anaerobic dimethyl sulfoxide reductase subunit A: CWI88_14725; anaerobic dimethyl sulfoxide reductase subunit B: dmsB (CWI88_12385), dmsB (CWI88_14720); anaerobic dimethyl sulfoxide reductase subunit C: CWI88_14715.
* 3'-Phosphoadenylyl sulfate <=> Adenylyl sulfate. 3'-Phosphoadenylyl sulfate + H2O <=> Adenylyl sulfate + Orthophosphate (R00508, EC 3.1.3.7). Catalysed by 3'(2'), 5'-bisphosphate nucleotidase: CWI88_19975.
* O-Succinyl-L-homoserine + Hydrogen sulfide <=> L-Homocysteine + Succinate (R01288, EC 2.5.1.48). Catalysed by cystathionine gamma-synthase: CWI88_22170.
* Thiosulfate <=> Sulfite. Thiosulfate + Cyanide ion <=> Sulfite + Thiocyanate (R01931, EC 2.8.1.1). Catalysed by thiosulfate/3-mercaptopyruvate sulfurtransferase: CWI88_05900; thiosulfate sulfurtransferase: CWI88_21100.
* Carbamoyl phosphate <=> Ammonia + CO2. ATP + Ammonia + HCO3- <=> ADP + Carbamoyl phosphate + H2O (R00150, EC 2.7.2.2). Catalysed by carbamate kinase: CWI88_05110, arcC (CWI88_19640).
* D-Glucose 1-phosphate <=> UDP-glucose. UTP + D-Glucose 1-phosphate <=> Diphosphate + UDP-glucose (R00289, EC 2.7.7.9). Catalysed by UTP--glucose-1-phosphate uridylyltransferase: CWI88_07840, galU (CWI88_09745).
* UDP-glucose <=> UDP-glucuronate. UDP-glucose + H2O + 2 NAD+ <=> UDP-glucuronate + 2 NADH + 2 H+ (R00286, EC 1.1.1.22). Catalysed by UDPglucose 6-dehydrogenase: CWI88_07950.
* O-Phospho-L-serine <=> L-Serine. O-Phospho-L-serine + H2O <=> L-Serine + Orthophosphate (R00582, EC 3.1.3.3). Catalysed by phosphoserine phosphatase: serB (CWI88_19010).
* (R)-Lactate <=> Pyruvate. (R)-Lactate + NAD+ <=> Pyruvate + NADH + H+ (R00704, EC 1.1.1.28). Catalysed by D-lactate dehydrogenase (quinone): CWI88_07450; D-lactate dehydrogenase: CWI88_12275.
* Ethanol <=> Acetaldehyde. Ethanol + NADP+ <=> Acetaldehyde + NADPH + H+ (R00746, EC 1.1.1.2). Catalysed by alcohol/geraniol dehydrogenase (NADP+): CWI88_02355; alcohol dehydrogenase (NADP+): CWI88_10285.
* Ethanol <=> Acetaldehyde. Ethanol + NAD+ <=> Acetaldehyde + NADH + H+ (R00754, EC 1.1.1.1). Catalysed by alcohol dehydrogenase: fucO (CWI88_22375); S-(hydroxymethyl)glutathione dehydrogenase / alcohol dehydrogenase: CWI88_11875; acetaldehyde dehydrogenase / alcohol dehydrogenase: CWI88_09760; alcohol dehydrogenase, propanol-preferring: CWI88_11390.
* D-Fructose 1-phosphate <=> Glycerone phosphate. D-Fructose 1-phosphate <=> Glycerone phosphate + D-Glyceraldehyde (R02568, EC 4.1.2.13). Catalysed by fructose-bisphosphate aldolase, class II: CWI88_03980; fructose-bisphosphate aldolase, class I: CWI88_07650.
* D-Glucose 1-phosphate <=> alpha-D-Glucose. D-Glucose 1-phosphate + H2O <=> alpha-D-Glucose + Orthophosphate (R00947, EC 3.1.3.10). Catalysed by glucose-1-phosphatase: CWI88_14290; glucose-1-phosphatase: CWI88_22475.
* alpha-D-Glucose <=> beta-D-Glucose (R01602, EC 5.1.3.3). Catalysed by aldose 1-epimerase: galM (CWI88_15675).
* beta-D-Glucose <=> beta-D-Glucose 6-phosphate. ATP + beta-D-Glucose <=> ADP + beta-D-Glucose 6-phosphate (R01600, EC 2.7.1.2). Catalysed by glucokinase: CWI88_06430.
* alpha-D-Glucose <=> alpha-D-Glucose 6-phosphate. ATP + alpha-D-Glucose <=> ADP + alpha-D-Glucose 6-phosphate (R01786, EC 2.7.1.2). Catalysed by glucokinase: CWI88_06430.
* D-Glucose 1-phosphate <=> alpha-D-Glucose 6-phosphate (R00959, EC 5.4.2.2). Catalysed by phosphoglucomutase: CWI88_15955.
* Butanal <=> Butanoyl-CoA. Butanal + CoA + NAD+ <=> Butanoyl-CoA + NADH + H+ (R01172, EC 1.2.1.10). Catalysed by acetaldehyde dehydrogenase / alcohol dehydrogenase: CWI88_09760.
* Benzoyl phosphate <=> Benzoate. Benzoyl phosphate + H2O <=> Benzoate + Orthophosphate (R01421, EC 3.6.1.7). Catalysed by acylphosphatase: CWI88_14410.
* D-Glucuronate <=> D-Fructuronate (R01482, EC 5.3.1.12). Catalysed by glucuronate isomerase: CWI88_02940.
* Pyridoxine <=> Pyridoxal. Pyridoxine + NADP+ <=> Pyridoxal + NADPH + H+ (R01708, EC 1.1.1.65). Catalysed by pyridoxine 4-dehydrogenase: CWI88_12550.
* Pyridoxamine <=> Pyridoxal. Pyridoxamine + H2O + Oxygen <=> Pyridoxal + Ammonia + Hydrogen peroxide (R01710, EC 1.4.3.5). Catalysed by pyridoxamine 5'-phosphate oxidase: pdxH (CWI88_12760).
* Pyridoxine <=> Pyridoxal. Pyridoxine + Oxygen <=> Pyridoxal + Hydrogen peroxide (R01711, EC 1.4.3.5). Catalysed by pyridoxamine 5'-phosphate oxidase: pdxH.
* L-Homoserine <=> O-Phospho-L-homoserine. ATP + L-Homoserine <=> ADP + O-Phospho-L-homoserine (R01771, EC 2.7.1.39). Catalysed by homoserine kinase: CWI88_18915.
* O-Phospho-L-homoserine <=> L-Threonine. O-Phospho-L-homoserine + H2O <=> L-Threonine + Orthophosphate (R01466, EC 4.2.3.1). Catalysed by threonine synthase: CWI88_18910.
* L-Threonine <=> Glycine. L-Threonine <=> Glycine + Acetaldehyde (R00751, EC 4.1.2.48). Catalysed by threonine aldolase: CWI88_14875.
* L-Homoserine <=> L-Aspartate 4-semialdehyde. L-Homoserine + NAD+ <=> L-Aspartate 4-semialdehyde + NADH + H+ (R01773, EC 1.1.1.3). Catalysed by bifunctional aspartokinase / homoserine dehydrogenase 1: CWI88_18920; bifunctional aspartokinase / homoserine dehydrogenase 2: metL.
* L-Homoserine <=> L-Aspartate 4-semialdehyde. L-Homoserine + NADP+ <=> L-Aspartate 4-semialdehyde + NADPH + H+ (R01775, EC 1.1.1.3). Catalysed by bifunctional aspartokinase / homoserine dehydrogenase 1: CWI88_18920; bifunctional aspartokinase / homoserine dehydrogenase 2: metL.
* L-Homoserine <=> O-Succinyl-L-homoserine. Succinyl-CoA + L-Homoserine <=> CoA + O-Succinyl-L-homoserine (R01777, EC 2.3.1.46). Catalysed by homoserine O-succinyltransferase/O-acetyltransferase: CWI88_01295.
* Pectin <=> Pectate. Pectin + n H2O <=> n Methanol + Pectate (R02362, EC 3.1.1.11). Catalysed by pectinesterase: CWI88_15615.
* Pectate <=> 4-(4-Deoxy-alpha-D-gluc-4-enuronosyl)-D-galacturonate. Pectate <=> 4-(4-Deoxy-alpha-D-gluc-4-enuronosyl)-D-galacturonate + Pectate (R02361, EC 4.2.2.9). Catalysed by pectate disaccharide-lyase: CWI88_22765.
* 4-(4-Deoxy-alpha-D-gluc-4-enuronosyl)-D-galacturonate <=> 5-Dehydro-4-deoxy-D-glucuronate. 4-(4-Deoxy-alpha-D-gluc-4-enuronosyl)-D-galacturonate <=> 2 5-Dehydro-4-deoxy-D-glucuronate (R04382, EC 4.2.2.6). Catalysed by oligogalacturonide lyase: CWI88_04225.
* L-Rhamnose <=> L-Rhamnulose (R02437, EC 5.3.1.14). Catalysed by L-rhamnose isomerase: rhaA (CWI88_22345).
* L-Rhamnulose <=> L-Rhamnulose 1-phosphate. ATP + L-Rhamnulose <=> ADP + L-Rhamnulose 1-phosphate (R03014, EC 2.7.1.5). Catalysed by rhamnulokinase: CWI88_22340.
* L-Rhamnulose 1-phosphate <=> (S)-Lactaldehyde + Glycerone phosphate. L-Rhamnulose 1-phosphate <=> Glycerone phosphate + (S)-Lactaldehyde (R02263, EC 4.1.2.19). Catalysed by rhamnulose-1-phosphate aldolase: CWI88_22350.
* (S)-Lactaldehyde <=> (S)-Lactate. (S)-Lactaldehyde + NAD+ + H2O <=> (S)-Lactate + NADH + H+ (R01446, EC 1.2.1.22). Catalysed by lactaldehyde dehydrogenase / glycolaldehyde dehydrogenase: CWI88_11975.
* D-Mannonate <=> D-Fructuronate. D-Mannonate + NAD+ <=> D-Fructuronate + NADH + H+ (R02454, EC 1.1.1.57). Catalysed by fructuronate reductase: CWI88_12335.
* 4-Hydroxyphenylacetate <=> 3,4-Dihydroxyphenylacetate. 4-Hydroxyphenylacetate + Oxygen + NADH + H+ <=> 3,4-Dihydroxyphenylacetate + NAD+ + H2O (R02698, EC 1.14.14.9). Catalysed by 4-hydroxyphenylacetate 3-monooxygenase: hpaB (CWI88_19295); flavin reductase (NADH): hpaC (CWI88_19300).
* N-Succinyl-LL-2,6-diaminoheptanedioate <=> LL-2,6-Diaminoheptanedioate. N-Succinyl-LL-2,6-diaminoheptanedioate + H2O <=> Succinate + LL-2,6-Diaminoheptanedioate (R02734, EC 3.5.1.18). Catalysed by succinyl-diaminopimelate desuccinylase: CWI88_06165.
* LL-2,6-Diaminoheptanedioate <=> meso-2,6-Diaminoheptanedioate (R02735, EC 5.1.1.7). Catalysed by diaminopimelate epimerase: CWI88_21860.
* meso-2,6-Diaminoheptanedioate <=> L-Lysine. meso-2,6-Diaminoheptanedioate <=> L-Lysine + CO2 (R00451, EC 4.1.1.20). Catalysed by diaminopimelate decarboxylase: CWI88_04285.
* L-Fucose <=> L-Fuculose (R03163, EC 5.3.1.25, 5.3.1.3). Catalysed by L-fucose/D-arabinose isomerase: CWI88_17335.
* L-Fuculose <=> L-Fuculose 1-phosphate. ATP + L-Fuculose <=> ADP + L-Fuculose 1-phosphate (R03241, EC 2.7.1.51). Catalysed by L-fuculokinase: CWI88_17330.
* L-Fuculose 1-phosphate <=> (S)-Lactaldehyde + Glycerone phosphate. L-Fuculose 1-phosphate <=> Glycerone phosphate + (S)-Lactaldehyde (R02262, EC 4.1.2.17). Catalysed by L-fuculose-phosphate aldolase: fucA (CWI88_17365).
* D-Fructose <=> D-Fructose 1-phosphate. Protein N(pi)-phospho-L-histidine + D-Fructose <=> Protein histidine + D-Fructose 1-phosphate (R03232, EC 2.7.1.202). Catalysed by fructose PTS system EIIBC or EIIC component: CWI88_07290, CWI88_19720.
* Geraniol <=> Geranial. Geraniol + NADP+ <=> Geranial + NADPH + H+ (R03581, EC 1.1.1.183). Catalysed by alcohol/geraniol dehydrogenase (NADP+): CWI88_02355.
* 7-Methyl-3-oxo-6-octenoyl-CoA <=> 5-Methylhex-4-enoyl-CoA + Acetyl-CoA. 7-Methyl-3-oxo-6-octenoyl-CoA + CoA <=> 5-Methylhex-4-enoyl-CoA + Acetyl-CoA (R08091, EC 2.3.1.16). Catalysed by acetyl-CoA acyltransferase: fadI, fadA.
* (2E)-5-Methylhexa-2,4-dienoyl-CoA <=> 3-Hydroxy-5-methylhex-4-enoyl-CoA. (2E)-5-Methylhexa-2,4-dienoyl-CoA + H2O <=> 3-Hydroxy-5-methylhex-4-enoyl-CoA (R08093, EC 4.2.1.17). Catalysed by enoyl-CoA hydratase: CWI88_12205; 3-hydroxyacyl-CoA dehydrogenase / enoyl-CoA hydratase / 3-hydroxybutyryl-CoA epimerase: fadJ; 3-hydroxyacyl-CoA dehydrogenase / enoyl-CoA hydratase / 3-hydroxybutyryl-CoA epimerase / enoyl-CoA isomerase: fadB.
* 3-Hydroxy-5-methylhex-4-enoyl-CoA <=> 5-Methyl-3-oxo-4-hexenoyl-CoA. 3-Hydroxy-5-methylhex-4-enoyl-CoA + NAD+ <=> 5-Methyl-3-oxo-4-hexenoyl-CoA + NADH + H+ (R08094, EC 1.1.1.35). Catalysed by 3-hydroxyacyl-CoA dehydrogenase / enoyl-CoA hydratase / 3-hydroxybutyryl-CoA epimerase: fadJ; 3-hydroxyacyl-CoA dehydrogenase / enoyl-CoA hydratase / 3-hydroxybutyryl-CoA epimerase / enoyl-CoA isomerase: fadB.
* 5-Methyl-3-oxo-4-hexenoyl-CoA <=> 3-Methylcrotonyl-CoA. 5-Methyl-3-oxo-4-hexenoyl-CoA + CoA <=> 3-Methylcrotonyl-CoA + Acetyl-CoA (R08095, EC 2.3.1.16). Catalysed by acetyl-CoA acyltransferase: fadI, fadA.
* O-Phospho-L-serine <=> 3-Phosphonooxypyruvate. O-Phospho-L-serine + 2-Oxoglutarate <=> 3-Phosphonooxypyruvate + L-Glutamate (R04173, EC 2.6.1.52). Catalysed by phosphoserine aminotransferase: CWI88_14675.
* 2,3,4,5-Tetrahydrodipicolinate <=> (2S,4S)-4-Hydroxy-2,3,4,5-tetrahydrodipicolinate. 2,3,4,5-Tetrahydrodipicolinate + NAD+ + H2O <=> (2S,4S)-4-Hydroxy-2,3,4,5-tetrahydrodipicolinate + NADH + H+ (R04198, EC 1.17.1.8). Catalysed by 4-hydroxy-tetrahydrodipicolinate reductase: CWI88_18765.
* 2,3,4,5-Tetrahydrodipicolinate <=> (2S,4S)-4-Hydroxy-2,3,4,5-tetrahydrodipicolinate. 2,3,4,5-Tetrahydrodipicolinate + NADP+ + H2O <=> (2S,4S)-4-Hydroxy-2,3,4,5-tetrahydrodipicolinate + NADPH + H+ (R04199, EC 1.17.1.8). Catalysed by 4-hydroxy-tetrahydrodipicolinate reductase: CWI88_18765.
* Protoanemonin <=> cis-Acetylacrylate. Protoanemonin + H2O <=> cis-Acetylacrylate (R05510, EC 3.1.1.45). Catalysed by carboxymethylenebutenolidase: CWI88_21720.
* 2,3,4,5-Tetrahydrodipicolinate <=> N-Succinyl-2-L-amino-6-oxoheptanedioate. Succinyl-CoA + 2,3,4,5-Tetrahydrodipicolinate + H2O <=> CoA + N-Succinyl-2-L-amino-6-oxoheptanedioate (R04365, EC 2.3.1.117). Catalysed by 2,3,4,5-tetrahydropyridine-2,6-dicarboxylate N-succinyltransferase: dapD (CWI88_18100).
* N-Succinyl-LL-2,6-diaminoheptanedioate <=> N-Succinyl-2-L-amino-6-oxoheptanedioate. N-Succinyl-LL-2,6-diaminoheptanedioate + 2-Oxoglutarate <=> N-Succinyl-2-L-amino-6-oxoheptanedioate + L-Glutamate (R04475, EC 2.6.1.17). Catalysed by acetylornithine/N-succinyldiaminopimelate aminotransferase: CWI88_20845.
* cis-4-Carboxymethylenebut-2-en-4-olide <=> 2-Maleylacetate. cis-4-Carboxymethylenebut-2-en-4-olide + H2O <=> 2-Maleylacetate (R03893, EC 3.1.1.45). Catalysed by carboxymethylenebutenolidase: CWI88_21720.
* Chloroacetaldehyde <=> Chloroacetic acid. Chloroacetaldehyde + NAD+ + H2O <=> Chloroacetic acid + NADH + H+ (R05286, EC 1.2.1.3). Catalysed by aldehyde dehydrogenase (NAD+): CWI88_19370.
* trans-3-Chloro-2-propene-1-ol <=> trans-3-Chloroallyl aldehyde. trans-3-Chloro-2-propene-1-ol + NAD+ <=> trans-3-Chloroallyl aldehyde + NADH + H+ (R05233, EC 1.1.1.1). Catalysed by alcohol dehydrogenase: fucO; S-(hydroxymethyl)glutathione dehydrogenase / alcohol dehydrogenase: CWI88_11875; acetaldehyde dehydrogenase / alcohol dehydrogenase: CWI88_09760; alcohol dehydrogenase, propanol-preferring: CWI88_11390.
* trans-3-Chloroallyl aldehyde <=> trans-3-Chloroacrylic acid. trans-3-Chloroallyl aldehyde + H2O <=> trans-3-Chloroacrylic acid + 2 H+ (R05237, EC 1.2.1.3). Catalysed by aldehyde dehydrogenase (NAD+): CWI88_19370.
* cis-3-Chloro-2-propene-1-ol <=> cis-3-Chloroallyl aldehyde. cis-3-Chloro-2-propene-1-ol + NAD+ <=> cis-3-Chloroallyl aldehyde + NADH + H+ (R05234, EC 1.1.1.1). Catalysed by alcohol dehydrogenase: fucO; S-(hydroxymethyl)glutathione dehydrogenase / alcohol dehydrogenase: CWI88_11875; acetaldehyde dehydrogenase / alcohol dehydrogenase: CWI88_09760; alcohol dehydrogenase, propanol-preferring: CWI88_11390.
* cis-3-Chloroallyl aldehyde <=> cis-3-Chloroacrylic acid. cis-3-Chloroallyl aldehyde + H2O <=> cis-3-Chloroacrylic acid + 2 H+ (R05238, EC 1.2.1.3). Catalysed by aldehyde dehydrogenase (NAD+): CWI88_19370.
* Phenylacetaldehyde <=> Phenylacetic acid. Phenylacetaldehyde + NAD+ + H2O <=> Phenylacetic acid + NADH + H+ (R02536, EC 1.2.1.39). Catalysed by phenylacetaldehyde dehydrogenase: CWI88_12250.
* Benzoylacetyl-CoA <=> Benzoyl-CoA. Benzoylacetyl-CoA + CoA <=> Benzoyl-CoA + Acetyl-CoA (R05506, EC 2.3.1.16). Catalysed by acetyl-CoA acyltransferase: fadI, fadA.
* Phenylpropanoate <=> cis-3-(Carboxy-ethyl)-3,5-cyclo-hexadiene-1,2-diol. Phenylpropanoate + Oxygen + NADH + H+ <=> cis-3-(Carboxy-ethyl)-3,5-cyclo-hexadiene-1,2-diol + NAD+ (R06782, EC 1.14.12.19). Catalysed by 3-phenylpropionate/trans-cinnamate dioxygenase ferredoxin reductase component: CWI88_03885.
* cis-2-Chloro-4-carboxymethylenebut-2-en-1,4-olide <=> 2-Chloromaleylacetate. cis-2-Chloro-4-carboxymethylenebut-2-en-1,4-olide + H2O <=> 2-Chloromaleylacetate (R05511, EC 3.1.1.45). Catalysed by carboxymethylenebutenolidase: CWI88_21720.
* trans-4-Carboxymethylenebut-2-en-4-olide <=> 2-Maleylacetate. trans-4-Carboxymethylenebut-2-en-4-olide + H2O <=> 2-Maleylacetate (R06838, EC 3.1.1.45). Catalysed by carboxymethylenebutenolidase: CWI88_21720.
* D-Mannonate <=> 2-Dehydro-3-deoxy-D-gluconate. D-Mannonate <=> 2-Dehydro-3-deoxy-D-gluconate + H2O (R05606, EC 4.2.1.8). Catalysed by mannonate dehydratase: uxuA (CWI88_07260); mannonate dehydratase: CWI88_12350.
* 2,5-Dichloro-carboxymethylenebut-2-en-4-olide <=> 2,5-Dichloro-4-oxohex-2-enedioate. 2,5-Dichloro-carboxymethylenebut-2-en-4-olide + H2O <=> 2,5-Dichloro-4-oxohex-2-enedioate (R06835, EC 3.1.1.45). Catalysed by carboxymethylenebutenolidase: CWI88_21720.
* 1-Hydroxymethylnaphthalene <=> 1-Naphthaldehyde. 1-Hydroxymethylnaphthalene + NAD+ <=> 1-Naphthaldehyde + NADH + H+ (R06917, EC 1.1.1.1). Catalysed by alcohol dehydrogenase: fucO; S-(hydroxymethyl)glutathione dehydrogenase / alcohol dehydrogenase: CWI88_11875; acetaldehyde dehydrogenase / alcohol dehydrogenase: CWI88_09760; alcohol dehydrogenase, propanol-preferring: CWI88_11390.
* (2-Naphthyl)methanol <=> 2-Naphthaldehyde. (2-Naphthyl)methanol + NAD+ <=> 2-Naphthaldehyde + NADH + H+ (R06927, EC 1.1.1.1). Catalysed by alcohol dehydrogenase: fucO; S-(hydroxymethyl)glutathione dehydrogenase / alcohol dehydrogenase: CWI88_11875; acetaldehyde dehydrogenase / alcohol dehydrogenase: CWI88_09760; alcohol dehydrogenase, propanol-preferring: CWI88_11390.
* Trinitrotoluene <=> 4-Hydroxylamino-2,6-dinitrotoluene. Trinitrotoluene + 2 NADPH + 2 H+ <=> 4-Hydroxylamino-2,6-dinitrotoluene + 2 NADP+ + H2O (R08014, EC 1.-.-.-). Catalysed by nitroreductase: CWI88_15090; nitroreductase / dihydropteridine reductase: CWI88_16725; N-ethylmaleimide reductase: CWI88_12830.
* Trinitrotoluene <=> 4-Hydroxylamino-2,6-dinitrotoluene. Trinitrotoluene + 2 NADH + 2 H+ <=> 4-Hydroxylamino-2,6-dinitrotoluene + 2 NAD+ + H2O (R08017, EC 1.-.-.-). Catalysed by nitroreductase: CWI88_15090; nitroreductase / dihydropteridine reductase: CWI88_16725; N-ethylmaleimide reductase: CWI88_12830.
* Trinitrotoluene <=> 2-Hydroxylamino-4,6-dinitrotoluene. Trinitrotoluene + 2 NADH + 2 H+ <=> 2-Hydroxylamino-4,6-dinitrotoluene + 2 NAD+ + H2O (R08042, EC 1.-.-.-). Catalysed by nitroreductase: CWI88_15090; nitroreductase / dihydropteridine reductase: CWI88_16725; N-ethylmaleimide reductase: CWI88_12830.
* Nerol <=> cis-Citral. Nerol + NADP+ <=> cis-Citral + NADPH + H+ (R08083, EC 1.1.1.183). Catalysed by alcohol/geraniol dehydrogenase (NADP+): CWI88_02355.
* 5-Fluoromuconolactone <=> 2-Maleylacetate. 5-Fluoromuconolactone + H2O <=> 2-Maleylacetate + Hydrofluoric acid (R08120, EC 3.1.1.45). Catalysed by carboxymethylenebutenolidase: CWI88_21720.
* 4-Fluoromuconolactone <=> 2-Maleylacetate. 4-Fluoromuconolactone + H2O <=> 2-Maleylacetate + Hydrofluoric acid (R08121, EC 3.1.1.45). Catalysed by carboxymethylenebutenolidase: CWI88_21720.
* 2,3,5-Trichlorodienelactone <=> 2,3,5-Trichloromaleylacetate. 2,3,5-Trichlorodienelactone + H2O <=> 2,3,5-Trichloromaleylacetate (R09136, EC 3.1.1.45). Catalysed by carboxymethylenebutenolidase: CWI88_21720.
* 3-Chloro-2-methyldienelactone <=> 3-Chloro-2-methylmaleylacetate. 3-Chloro-2-methyldienelactone + H2O <=> 3-Chloro-2-methylmaleylacetate (R09220, EC 3.1.1.45). Catalysed by carboxymethylenebutenolidase: CWI88_21720.
* 2-Chloro-5-methyl-cis-dienelactone <=> 2-Chloro-5-methylmaleylacetate. 2-Chloro-5-methyl-cis-dienelactone + H2O <=> 2-Chloro-5-methylmaleylacetate (R09222, EC 3.1.1.45). Catalysed by carboxymethylenebutenolidase: CWI88_21720.
* Gallate <=> 1,2,3-Trihydroxybenzene. Gallate <=> 1,2,3-Trihydroxybenzene + CO2 (R03247, EC 4.1.1.59). Catalysed by gallate decarboxylase subunit C: CWI88_11480.
* Methanesulfonic acid <=> Sulfite. Methanesulfonic acid + Reduced FMN + Oxygen <=> FMN + Sulfite + H2O + Formaldehyde (R10206, EC 1.14.14.34, 1.14.14.5). Catalysed by FMN reductase: CWI88_14530; alkanesulfonate monooxygenase: ssuD (CWI88_14540).
* 2-Amino-2-deoxy-D-gluconate <=> D-Glucosaminate-6-phosphate. 2-Amino-2-deoxy-D-gluconate + Protein N(pi)-phospho-L-histidine <=> D-Glucosaminate-6-phosphate + Protein histidine (R10407, EC 2.7.1.203). Catalysed by D-glucosaminate PTS system EIID component: CWI88_18795.
* 3,24-Dioxocholest-4-en-26-oyl-CoA <=> 3-Oxochol-4-en-24-oyl-CoA. 3,24-Dioxocholest-4-en-26-oyl-CoA + CoA <=> 3-Oxochol-4-en-24-oyl-CoA + Propanoyl-CoA (R13467, EC 2.3.1.16). Catalysed by acetyl-CoA acyltransferase: fadI, fadA.
* 3,22-Dioxochol-4-en-24-oyl-CoA <=> 3-Oxopregnene-20-carboxyl-CoA. 3,22-Dioxochol-4-en-24-oyl-CoA + CoA <=> 3-Oxopregnene-20-carboxyl-CoA + Acetyl-CoA (R13471, EC 2.3.1.16). Catalysed by acetyl-CoA acyltransferase: fadI, fadA.
* 3-[(3aS,4S,5R,7aS)-5-Hydroxy-7a-methyl-1-oxooctahydro-1H-inden-4-yl]-3-oxopropanoyl-CoA <=> (3aS,4S,5R,7aS)-5-Hydroxy-7a-methyl-1-oxooctahydro-1H-indene-4-carboxyl-CoA + Acetyl-CoA. 3-[(3aS,4S,5R,7aS)-5-Hydroxy-7a-methyl-1-oxooctahydro-1H-inden-4-yl]-3-oxopropanoyl-CoA + CoA <=> (3aS,4S,5R,7aS)-5-Hydroxy-7a-methyl-1-oxooctahydro-1H-indene-4-carboxyl-CoA + Acetyl-CoA (R13479, EC 2.3.1.16). Catalysed by acetyl-CoA acyltransferase: fadI, fadA.
* 9-Carboxy-6-methyl-3,7-dioxononanoyl-CoA <=> 7-Carboxy-4-methyl-5-oxoheptanoyl-CoA. 9-Carboxy-6-methyl-3,7-dioxononanoyl-CoA + CoA <=> 7-Carboxy-4-methyl-5-oxoheptanoyl-CoA + Acetyl-CoA (R13483, EC 2.3.1.16). Catalysed by acetyl-CoA acyltransferase: fadI, fadA.

## Other genes on the map
* CWI88_04230: 5-dehydro-4-deoxy-D-glucuronate isomerase [K01815; EC 5.3.1.17]
* CWI88_17325: L-fucose mutarotase [K02431; EC 5.1.3.29]
* fdx (CWI88_05875): ISC system 2Fe-2S type ferredoxin [K04755]
* CWI88_04270: cupin domain-containing protein [K26933; EC 4.2.99.25]

## Modules complete in this genome
* Formaldehyde assimilation, ribulose monophosphate pathway (M00345)
* Pentose phosphate pathway (Pentose phosphate cycle) (M00004)
* Pentose phosphate pathway, oxidative phase, glucose-6P => ribulose-5P (M00006)
* Pentose phosphate pathway, non-oxidative phase, fructose-6P => ribose-5P (M00007)
* Entner-Doudoroff pathway, glucose-6P => glyceraldehyde-3P + pyruvate (M00008)
* Assimilatory sulfate reduction, sulfate => H2S (M00176)
* Homoprotocatechuate degradation, homoprotocatechuate => 2-oxohept-3-enedioate (M00533)
* Ascorbate degradation, ascorbate => D-xylulose-5P (M00550)
* Assimilatory nitrate reduction, nitrate => ammonia (M00531)
* Dissimilatory nitrate reduction, nitrate => ammonia (M00530)
* Galacturonate degradation, bacteria, galacturonate => pyruvate + glyceraldehyde-3P (M00631)
* Phosphate acetyltransferase-acetate kinase pathway, acetyl-CoA => acetate (M00579)
* Pentose phosphate pathway, archaea, fructose-6P => ribose-5P (M00580)
* CAM (Crassulacean acid metabolism), dark (M00168)
* Phenylacetate degradation, phenylaxetate => acetyl-CoA/succinyl-CoA (M00878)
